A KEGG organism pathway
Organism: Alcanivorax sp. NBRC 101098 (Prokaryotes > Bacteria > other Gammaproteobacteria > Alcanivorax) (part 1 of 2)
Derived from the reference map by orthology, which does not show that the pathway is active here.

Reaction sequence 1:
Step 1: L-Glutamate => L-Glutamyl-tRNA(Glu). tRNA(Glu) + L-Glutamate + ATP <=> L-Glutamyl-tRNA(Glu) + Diphosphate + AMP (R05578, EC 6.1.1.17). Catalysed by glutamyl-tRNA synthetase: AS19_15600.
Step 2: L-Glutamyl-tRNA(Glu) => (S)-4-Amino-5-oxopentanoate. L-Glutamyl-tRNA(Glu) + NADPH + H+ <=> (S)-4-Amino-5-oxopentanoate + tRNA(Glu) + NADP+ (R04109, EC 1.2.1.70). Catalysed by glutamyl-tRNA reductase: AS19_05370.
Step 3: (S)-4-Amino-5-oxopentanoate => 5-Aminolevulinate. 5-Aminolevulinate <=> (S)-4-Amino-5-oxopentanoate (R02272, EC 5.4.3.8). Catalysed by glutamate-1-semialdehyde 2,1-aminomutase: AS19_03660.
Step 4: 5-Aminolevulinate => Porphobilinogen. 2 5-Aminolevulinate <=> Porphobilinogen + 2 H2O (R00036, EC 4.2.1.24). Catalysed by porphobilinogen synthase: AS19_25190.
Step 5: Porphobilinogen => Hydroxymethylbilane. 4 Porphobilinogen + H2O <=> Hydroxymethylbilane + 4 Ammonia (R00084, EC 2.5.1.61). Catalysed by hydroxymethylbilane synthase: AS19_23860.
Step 6: Hydroxymethylbilane => Uroporphyrinogen III. Hydroxymethylbilane <=> Uroporphyrinogen III + H2O (R03165, EC 4.2.1.75). Catalysed by uroporphyrinogen-III synthase: AS19_23850.
Step 7: Uroporphyrinogen III => Coproporphyrinogen III. Uroporphyrinogen III <=> Coproporphyrinogen III + 4 CO2 (R03197, EC 4.1.1.37). Catalysed by uroporphyrinogen decarboxylase: AS19_22820.
Step 8: Coproporphyrinogen III => Protoporphyrinogen IX. Coproporphyrinogen III + Oxygen <=> Protoporphyrinogen IX + 2 CO2 + 2 H2O (R03220, EC 1.3.3.3). Catalysed by coproporphyrinogen III oxidase: AS19_01390. Alternatively: Coproporphyrinogen III + 2 S-Adenosyl-L-methionine <=> Protoporphyrinogen IX + 2 CO2 + 2 L-Methionine + 2 5'-Deoxyadenosine (R06895, EC 1.3.98.3). Catalysed by oxygen-independent coproporphyrinogen III oxidase: AS19_14150.
Step 9: Protoporphyrinogen IX => Protoporphyrin. Protoporphyrinogen IX + 3 Acceptor <=> Protoporphyrin + 3 Reduced acceptor (R12605, EC 1.3.99.-). Catalysed by protoporphyrinogen IX oxidase: AS19_03690.
Step 10: Protoporphyrin => Heme. Protoporphyrin + Fe2+ <=> Heme + 2 H+ (R00310, EC 4.98.1.1). Catalysed by protoporphyrin/coproporphyrin ferrochelatase: AS19_03040.

Reaction sequence 2:
Step 1: Cob(II)yrinate a,c diamide => Adenosyl cobyrinate a,c diamide. 2 ATP + 2 Cob(II)yrinate a,c diamide + [Reduced NADPH---hemoprotein reductase] <=> 2 Triphosphate + 2 Adenosyl cobyrinate a,c diamide + [Oxidized NADPH---hemoprotein reductase] (R12184, EC 2.5.1.17). Catalysed by cob(I)alamin adenosyltransferase: AS19_06440; cob(I)alamin adenosyltransferase: AS19_24290.
Step 2: Adenosyl cobyrinate a,c diamide => Adenosyl cobyrinate hexaamide. Adenosyl cobyrinate a,c diamide + 4 L-Glutamine + 4 ATP + 4 H2O <=> Adenosyl cobyrinate hexaamide + 4 L-Glutamate + 4 Orthophosphate + 4 ADP (R05225, EC 6.3.5.10). Catalysed by adenosylcobyric acid synthase: AS19_24280.
Step 3: Adenosyl cobyrinate hexaamide => Adenosyl cobinamide. ATP + Adenosyl cobyrinate hexaamide + (R)-1-Aminopropan-2-ol <=> ADP + Orthophosphate + Adenosyl cobinamide (R07302, EC 6.3.1.10). Catalysed by cobalamin biosynthesis protein CobC: AS19_24380; adenosylcobinamide-phosphate synthase: AS19_24390.
Step 4: Adenosyl cobinamide => Adenosyl cobinamide phosphate. Adenosyl cobinamide + ATP <=> Adenosyl cobinamide phosphate + ADP (R05221, EC 2.7.1.156). Catalysed by adenosylcobinamide kinase / adenosylcobinamide-phosphate guanylyltransferase: AS19_24420. Alternatively: Adenosyl cobinamide + GTP <=> Adenosyl cobinamide phosphate + GDP (R06558, EC 2.7.1.156). Catalysed by adenosylcobinamide kinase / adenosylcobinamide-phosphate guanylyltransferase: AS19_24420.
* Alternative to steps 3-4: Adenosyl cobyrinate hexaamide => Adenosyl cobinamide phosphate. Adenosyl cobyrinate hexaamide + D-1-Aminopropan-2-ol O-phosphate + ATP <=> Adenosyl cobinamide phosphate + ADP + Orthophosphate (R06529, EC 6.3.1.10). Catalysed by cobalamin biosynthesis protein CobC: AS19_24380; adenosylcobinamide-phosphate synthase: AS19_24390.
Step 5: Adenosyl cobinamide phosphate => Adenosine-GDP-cobinamide. Adenosyl cobinamide phosphate + GTP <=> Adenosine-GDP-cobinamide + Diphosphate (R05222, EC 2.7.7.62). Catalysed by adenosylcobinamide kinase / adenosylcobinamide-phosphate guanylyltransferase: AS19_24420.
Step 6: New starting compound: Dimethylbenzimidazole => N1-(5-Phospho-alpha-D-ribosyl)-5,6-dimethylbenzimidazole. Nicotinate D-ribonucleotide + Dimethylbenzimidazole <=> Nicotinate + N1-(5-Phospho-alpha-D-ribosyl)-5,6-dimethylbenzimidazole + H+ (R04148, EC 2.4.2.21). Catalysed by nicotinate-nucleotide--dimethylbenzimidazole phosphoribosyltransferase: AS19_24400.
Step 7: N1-(5-Phospho-alpha-D-ribosyl)-5,6-dimethylbenzimidazole => alpha-Ribazole. N1-(5-Phospho-alpha-D-ribosyl)-5,6-dimethylbenzimidazole + H2O <=> alpha-Ribazole + Orthophosphate (R04594, EC 3.1.3.73). Catalysed by alpha-ribazole phosphatase: AS19_24410.
Step 8: Adenosine-GDP-cobinamide + alpha-Ribazole => Cobamide coenzyme. Cobamide coenzyme + GMP <=> Adenosine-GDP-cobinamide + alpha-Ribazole (R05223, EC 2.7.8.26). Catalysed by adenosylcobinamide-GDP ribazoletransferase: AS19_01520.

Reaction sequence 3:
Step 1: Malonyl-[acyl-carrier protein] => Malonyl-[acp] methyl ester. S-Adenosyl-L-methionine + Malonyl-[acyl-carrier protein] <=> S-Adenosyl-L-homocysteine + Malonyl-[acp] methyl ester (R09543, EC 2.1.1.197). Catalysed by malonyl-CoA O-methyltransferase: AS19_22720.
Step 2: Malonyl-[acp] methyl ester => 3-Ketoglutaryl-[acp] methyl ester. Malonyl-[acp] methyl ester + Malonyl-[acyl-carrier protein] <=> 3-Ketoglutaryl-[acp] methyl ester + CO2 + Acyl-carrier protein (R10115, EC 2.3.1.179, 2.3.1.41). Catalysed by 3-oxoacyl-[acyl-carrier-protein] synthase I: AS19_08840; 3-oxoacyl-[acyl-carrier-protein] synthase II: AS19_11370.
Step 3: 3-Ketoglutaryl-[acp] methyl ester => 3-Hydroxyglutaryl-[acp] methyl ester. 3-Ketoglutaryl-[acp] methyl ester + NADPH + H+ <=> 3-Hydroxyglutaryl-[acp] methyl ester + NADP+ (R10116, EC 1.1.1.100). Catalysed by 3-oxoacyl-[acyl-carrier protein] reductase: AS19_06500, AS19_11350, AS19_17690.
Step 4: 3-Hydroxyglutaryl-[acp] methyl ester => Enoylglutaryl-[acp] methyl ester. 3-Hydroxyglutaryl-[acp] methyl ester <=> Enoylglutaryl-[acp] methyl ester + H2O (R10117, EC 4.2.1.59). Catalysed by 3-hydroxyacyl-[acyl-carrier-protein] dehydratase: AS19_12230.
Step 5: Enoylglutaryl-[acp] methyl ester => Glutaryl-[acp] methyl ester. Enoylglutaryl-[acp] methyl ester + NADPH + H+ <=> Glutaryl-[acp] methyl ester + NADP+ (R10118, EC 1.3.1.10). Catalysed by enoyl-[acyl-carrier protein] reductase I: AS19_12870.
Step 6: Glutaryl-[acp] methyl ester => 3-Ketopimeloyl-[acp] methyl ester. Glutaryl-[acp] methyl ester + Malonyl-[acyl-carrier protein] <=> 3-Ketopimeloyl-[acp] methyl ester + CO2 + Acyl-carrier protein (R10119, EC 2.3.1.179, 2.3.1.41). Catalysed by 3-oxoacyl-[acyl-carrier-protein] synthase I: AS19_08840; 3-oxoacyl-[acyl-carrier-protein] synthase II: AS19_11370.
Step 7: 3-Ketopimeloyl-[acp] methyl ester => 3-Hydroxypimeloyl-[acp] methyl ester. 3-Ketopimeloyl-[acp] methyl ester + NADPH + H+ <=> 3-Hydroxypimeloyl-[acp] methyl ester + NADP+ (R10120, EC 1.1.1.100). Catalysed by 3-oxoacyl-[acyl-carrier protein] reductase: AS19_06500, AS19_11350, AS19_17690.
Step 8: 3-Hydroxypimeloyl-[acp] methyl ester => Enoylpimeloyl-[acp] methyl ester. 3-Hydroxypimeloyl-[acp] methyl ester <=> Enoylpimeloyl-[acp] methyl ester + H2O (R10121, EC 4.2.1.59). Catalysed by 3-hydroxyacyl-[acyl-carrier-protein] dehydratase: AS19_12230.
Step 9: Enoylpimeloyl-[acp] methyl ester => Pimeloyl-[acyl-carrier protein] methyl ester. Enoylpimeloyl-[acp] methyl ester + NADPH + H+ <=> Pimeloyl-[acyl-carrier protein] methyl ester + NADP+ (R10122, EC 1.3.1.10). Catalysed by enoyl-[acyl-carrier protein] reductase I: AS19_12870.
Step 10: Pimeloyl-[acyl-carrier protein] methyl ester => Pimeloyl-[acyl-carrier protein]. Pimeloyl-[acyl-carrier protein] methyl ester + H2O <=> Pimeloyl-[acyl-carrier protein] + Methanol (R09725, EC 3.1.1.85). Catalysed by pimeloyl-[acyl-carrier protein] methyl ester esterase: AS19_22730.

Reaction sequence 4:
Step 1: GTP => 2,5-Diamino-6-(5-phospho-D-ribosylamino)pyrimidin-4(3H)-one. GTP + 4 H2O <=> Formate + 2,5-Diamino-6-(5-phospho-D-ribosylamino)pyrimidin-4(3H)-one + 2 Orthophosphate (R00425, EC 3.5.4.25). Catalysed by 3,4-dihydroxy 2-butanone 4-phosphate synthase / GTP cyclohydrolase II: AS19_22260.
Step 2: 2,5-Diamino-6-(5-phospho-D-ribosylamino)pyrimidin-4(3H)-one => 5-Amino-6-(5'-phosphoribosylamino)uracil. 2,5-Diamino-6-(5-phospho-D-ribosylamino)pyrimidin-4(3H)-one + H2O <=> 5-Amino-6-(5'-phosphoribosylamino)uracil + Ammonia (R03459, EC 3.5.4.26). Catalysed by diaminohydroxyphosphoribosylaminopyrimidine deaminase / 5-amino-6-(5-phosphoribosylamino)uracil reductase: AS19_22280.
Step 3: 5-Amino-6-(5'-phosphoribosylamino)uracil => 5-Amino-6-(5'-phospho-D-ribitylamino)uracil. 5-Amino-6-(5'-phospho-D-ribitylamino)uracil + NADP+ <=> 5-Amino-6-(5'-phosphoribosylamino)uracil + NADPH + H+ (R03458, EC 1.1.1.193). Catalysed by diaminohydroxyphosphoribosylaminopyrimidine deaminase / 5-amino-6-(5-phosphoribosylamino)uracil reductase: AS19_22280.
Step 4: 5-Amino-6-(5'-phospho-D-ribitylamino)uracil => 5-Amino-6-(1-D-ribitylamino)uracil. 5-Amino-6-(5'-phospho-D-ribitylamino)uracil + H2O <=> 5-Amino-6-(1-D-ribitylamino)uracil + Orthophosphate (R07280, EC 3.1.3.104). Catalysed by FMN hydrolase / 5-amino-6-(5-phospho-D-ribitylamino)uracil phosphatase: AS19_23990.
Step 5: New starting compound: D-Ribulose 5-phosphate => L-3,4-Dihydroxybutan-2-one 4-phosphate. D-Ribulose 5-phosphate <=> L-3,4-Dihydroxybutan-2-one 4-phosphate + Formate (R07281, EC 4.1.99.12). Catalysed by 3,4-dihydroxy 2-butanone 4-phosphate synthase / GTP cyclohydrolase II: AS19_22260.
Step 6: 5-Amino-6-(1-D-ribitylamino)uracil + L-3,4-Dihydroxybutan-2-one 4-phosphate => 6,7-Dimethyl-8-(D-ribityl)lumazine. 5-Amino-6-(1-D-ribitylamino)uracil + L-3,4-Dihydroxybutan-2-one 4-phosphate <=> 6,7-Dimethyl-8-(D-ribityl)lumazine + 2 H2O + Orthophosphate (R04457, EC 2.5.1.78). Catalysed by 6,7-dimethyl-8-ribityllumazine synthase: AS19_22250.
Step 7: 6,7-Dimethyl-8-(D-ribityl)lumazine => Riboflavin. 2 6,7-Dimethyl-8-(D-ribityl)lumazine <=> Riboflavin + 5-Amino-6-(1-D-ribitylamino)uracil (R00066, EC 2.5.1.9). Catalysed by riboflavin synthase: AS19_22270.
Step 8: Riboflavin => FMN. ATP + Riboflavin <=> ADP + FMN (R00549, EC 2.7.1.26). Catalysed by riboflavin kinase / FMN adenylyltransferase: AS19_04730.
Step 9: FMN => FAD. ATP + FMN <=> Diphosphate + FAD (R00161, EC 2.7.7.2). Catalysed by riboflavin kinase / FMN adenylyltransferase: AS19_04730.

Reaction sequence 5:
Step 1: Chorismate <=> 4-Hydroxybenzoate. 4-Hydroxybenzoate + Pyruvate <=> Chorismate (R01302, EC 4.1.3.40). Catalysed by chorismate lyase: AS19_01690.
Step 2: 4-Hydroxybenzoate + all-trans-Polyprenyl diphosphate => 4-Hydroxy-3-polyprenylbenzoate. all-trans-Polyprenyl diphosphate + 4-Hydroxybenzoate <=> 4-Hydroxy-3-polyprenylbenzoate + Diphosphate (R05000, EC 2.5.1.39). Catalysed by 4-hydroxybenzoate polyprenyltransferase: AS19_01700.
Step 3: 4-Hydroxy-3-polyprenylbenzoate => 2-Polyprenylphenol. 2-Polyprenylphenol + CO2 <=> 4-Hydroxy-3-polyprenylbenzoate (R04985, EC 4.1.1.98). Catalysed by 4-hydroxy-3-polyprenylbenzoate decarboxylase: AS19_25250; flavin prenyltransferase: AS19_20370.
Step 4: 2-Polyprenylphenol => 2-Polyprenyl-6-hydroxyphenol. 2-Polyprenylphenol + NADPH + H+ + Oxygen <=> 2-Polyprenyl-6-hydroxyphenol + NADP+ + H2O (R08768, EC 1.14.13.240). Catalysed by 2-polyprenylphenol 6-hydroxylase: AS19_26560.
Step 5: 2-Polyprenyl-6-hydroxyphenol => 2-Polyprenyl-6-methoxyphenol. 2-Polyprenyl-6-hydroxyphenol + S-Adenosyl-L-methionine <=> 2-Polyprenyl-6-methoxyphenol + S-Adenosyl-L-homocysteine (R08769, EC 2.1.1.222). Catalysed by 2-polyprenyl-6-hydroxyphenyl methylase / 3-demethylubiquinone-9 3-methyltransferase: AS19_18080.
Step 6: 2-Polyprenyl-6-methoxyphenol => 2-Methoxy-6-all-trans-polyprenyl-1,4-benzoquinol. 2-Polyprenyl-6-methoxyphenol + Oxygen <=> 2-Methoxy-6-all-trans-polyprenyl-1,4-benzoquinol + H2O (R12658, EC 1.14.13.-). Catalysed by 2-octaprenyl-6-methoxyphenol hydroxylase: AS19_26570.
Step 7: 2-Methoxy-6-all-trans-polyprenyl-1,4-benzoquinol => 5-Methoxy-2-methyl-3-(all-trans-polyprenyl)benzene-1,4-diol. S-Adenosyl-L-methionine + 2-Methoxy-6-all-trans-polyprenyl-1,4-benzoquinol <=> S-Adenosyl-L-homocysteine + 5-Methoxy-2-methyl-3-(all-trans-polyprenyl)benzene-1,4-diol (R09737, EC 2.1.1.201). Catalysed by demethylmenaquinone methyltransferase / 2-methoxy-6-polyprenyl-1,4-benzoquinol methylase: AS19_23020.
Step 8: 5-Methoxy-2-methyl-3-(all-trans-polyprenyl)benzene-1,4-diol => 3-Demethylubiquinol. 5-Methoxy-2-methyl-3-(all-trans-polyprenyl)benzene-1,4-diol + Reduced acceptor + Oxygen <=> 3-Demethylubiquinol + Acceptor + H2O (R12067, EC 1.14.99.60). Catalysed by 3-demethoxyubiquinol 3-hydroxylase: AS19_20840.
Step 9: 3-Demethylubiquinol => Ubiquinol. S-Adenosyl-L-methionine + 3-Demethylubiquinol <=> S-Adenosyl-L-homocysteine + Ubiquinol (R12657, EC 2.1.1.64). Catalysed by 2-polyprenyl-6-hydroxyphenyl methylase / 3-demethylubiquinone-9 3-methyltransferase: AS19_18080.

Reaction sequence 6:
Step 1: L-Glutamyl-tRNA(Glu) => (S)-4-Amino-5-oxopentanoate. Reaction R04109 (AS19_05370), as in step 2 of reaction sequence 1.
Step 2: (S)-4-Amino-5-oxopentanoate => 5-Aminolevulinate. Reaction R02272 (AS19_03660), as in step 3 of reaction sequence 1.
Step 3: 5-Aminolevulinate => Porphobilinogen. Reaction R00036 (AS19_25190), as in step 4 of reaction sequence 1.
Step 4: Porphobilinogen => Hydroxymethylbilane. Reaction R00084 (AS19_23860), as in step 5 of reaction sequence 1.
Step 5: Hydroxymethylbilane => Uroporphyrinogen III. Reaction R03165 (AS19_23850), as in step 6 of reaction sequence 1.
Step 6: Uroporphyrinogen III => Precorrin 2. 2 S-Adenosyl-L-methionine + Uroporphyrinogen III <=> 2 S-Adenosyl-L-homocysteine + Precorrin 2 (R03194, EC 2.1.1.107). Catalysed by uroporphyrin-III C-methyltransferase / precorrin-2 dehydrogenase / sirohydrochlorin ferrochelatase: AS19_13670; uroporphyrin-III C-methyltransferase: AS19_23840.
Step 7: Precorrin 2 => Sirohydrochlorin. Precorrin 2 + NAD+ <=> Sirohydrochlorin + NADH + H+ (R03947, EC 1.3.1.76). Catalysed by uroporphyrin-III C-methyltransferase / precorrin-2 dehydrogenase / sirohydrochlorin ferrochelatase: AS19_13670.
Step 8: Sirohydrochlorin => Siroheme. Siroheme + 2 H+ <=> Fe2+ + Sirohydrochlorin (R02864, EC 4.99.1.4). Catalysed by uroporphyrin-III C-methyltransferase / precorrin-2 dehydrogenase / sirohydrochlorin ferrochelatase: AS19_13670.

Reaction sequence 7 (genes listed for only part of it):
Step 1: GTP => Formamidopyrimidine nucleoside triphosphate. GTP + H2O <=> Formamidopyrimidine nucleoside triphosphate (R00428, EC 3.5.4.16). Catalysed by GTP cyclohydrolase IB: AS19_21970.
Step 2: Formamidopyrimidine nucleoside triphosphate => 2,5-Diaminopyrimidine nucleoside triphosphate. Formamidopyrimidine nucleoside triphosphate + H2O <=> 2,5-Diaminopyrimidine nucleoside triphosphate + Formate (R05046, EC 3.5.4.16). Catalysed by GTP cyclohydrolase IB: AS19_21970.
Step 3: 2,5-Diaminopyrimidine nucleoside triphosphate <=> 2,5-Diamino-6-(5'-triphosphoryl-3',4'-trihydroxy-2'-oxopentyl)-amino-4-oxopyrimidine (R05048, EC 3.5.4.16). Catalysed by GTP cyclohydrolase IB: AS19_21970.
Step 4: 2,5-Diamino-6-(5'-triphosphoryl-3',4'-trihydroxy-2'-oxopentyl)-amino-4-oxopyrimidine => 7,8-Dihydroneopterin 3'-triphosphate. 7,8-Dihydroneopterin 3'-triphosphate + H2O <=> 2,5-Diamino-6-(5'-triphosphoryl-3',4'-trihydroxy-2'-oxopentyl)-amino-4-oxopyrimidine (R04639, EC 3.5.4.16). Catalysed by GTP cyclohydrolase IB: AS19_21970.
Step 5: 7,8-Dihydroneopterin 3'-triphosphate => Dihydroneopterin phosphate. Reaction R04638. No gene is listed for this step.
Step 6: Dihydroneopterin phosphate => 7,8-Dihydroneopterin. Reaction R04621. No gene is listed for this step.
* Alternative to steps 5-6: 7,8-Dihydroneopterin 3'-triphosphate => 7,8-Dihydroneopterin. 7,8-Dihydroneopterin 3'-triphosphate + 3 H2O <=> 7,8-Dihydroneopterin + 3 Orthophosphate (R04620, EC 3.1.3.1). Catalysed by alkaline phosphatase D: AS19_16510.
Step 7: 7,8-Dihydroneopterin => 6-(Hydroxymethyl)-7,8-dihydropterin. 7,8-Dihydroneopterin <=> Glycolaldehyde + 6-(Hydroxymethyl)-7,8-dihydropterin (R03504, EC 4.1.2.25). Catalysed by 7,8-dihydroneopterin aldolase/epimerase/oxygenase: AS19_21210.
Step 8: 6-(Hydroxymethyl)-7,8-dihydropterin => 6-Hydroxymethyl-7,8-dihydropterin diphosphate. ATP + 6-(Hydroxymethyl)-7,8-dihydropterin <=> AMP + 6-Hydroxymethyl-7,8-dihydropterin diphosphate (R03503, EC 2.7.6.3). Catalysed by 2-amino-4-hydroxy-6-hydroxymethyldihydropteridine diphosphokinase: AS19_03500, AS19_21200.
Step 9: From the product of step 7: 6-(Hydroxymethyl)-7,8-dihydropterin => Dihydropteroate. 6-(Hydroxymethyl)-7,8-dihydropterin + 4-Aminobenzoate <=> Dihydropteroate + H2O (R03066, EC 2.5.1.15). Catalysed by dihydropteroate synthase: AS19_03340.
Step 10: From the product of step 8: 6-Hydroxymethyl-7,8-dihydropterin diphosphate => Dihydropteroate. 6-Hydroxymethyl-7,8-dihydropterin diphosphate + 4-Aminobenzoate <=> Diphosphate + Dihydropteroate (R03067, EC 2.5.1.15). Catalysed by dihydropteroate synthase: AS19_03340.
Step 11: Dihydropteroate => Dihydrofolate. ATP + Dihydropteroate + L-Glutamate <=> ADP + Orthophosphate + Dihydrofolate (R02237, EC 6.3.2.12, 6.3.2.17). Catalysed by dihydrofolate synthase / folylpolyglutamate synthase: AS19_15070.
Step 12: Dihydrofolate <=> Tetrahydrofolate. Tetrahydrofolate + NAD+ <=> Dihydrofolate + NADH + H+ (R00936, EC 1.5.1.3). Catalysed by dihydrofolate reductase: AS19_24060. Alternatively: Tetrahydrofolate + NADP+ <=> Dihydrofolate + NADPH + H+ (R00939, EC 1.5.1.3). Catalysed by dihydrofolate reductase: AS19_24060.

Reaction sequence 8:
Step 1: UMP <=> UDP. ATP + UMP <=> ADP + UDP (R00158, EC 2.7.4.22). Catalysed by uridylate kinase: AS19_12140.
Step 2: UDP <=> UTP. ATP + UDP <=> ADP + UTP (R00156, EC 2.7.4.6). Catalysed by nucleoside-diphosphate kinase: AS19_19280.
Step 3: UTP => CTP. ATP + UTP + Ammonia <=> ADP + Orthophosphate + CTP (R00571, EC 6.3.4.2). Catalysed by CTP synthase: AS19_12310. Alternatively: ATP + UTP + L-Glutamine + H2O <=> ADP + Orthophosphate + CTP + L-Glutamate (R00573, EC 6.3.4.2). Catalysed by CTP synthase: AS19_12310.
Step 4: CTP <=> CDP. ATP + CDP <=> ADP + CTP (R00570, EC 2.7.4.6). Catalysed by nucleoside-diphosphate kinase: AS19_19280.

Reaction sequence 9:
Step 1: L-Aspartate => Iminoaspartate. L-Aspartate + Oxygen <=> Iminoaspartate + Hydrogen peroxide (R00481, EC 1.4.3.16). Catalysed by L-aspartate oxidase: AS19_16960.
Step 2: Iminoaspartate => Quinolinate. Quinolinate + 2 H2O + Orthophosphate <=> Iminoaspartate + Glycerone phosphate (R04292, EC 2.5.1.72). Catalysed by quinolinate synthase: AS19_08170.
Step 3: Quinolinate => Nicotinate D-ribonucleotide. Nicotinate D-ribonucleotide + Diphosphate + CO2 <=> Quinolinate + 5-Phospho-alpha-D-ribose 1-diphosphate (R03348, EC 2.4.2.19). Catalysed by nicotinate-nucleotide pyrophosphorylase (carboxylating): AS19_06340.
Step 4: Nicotinate D-ribonucleotide => Deamino-NAD+. ATP + Nicotinate D-ribonucleotide <=> Diphosphate + Deamino-NAD+ (R03005, EC 2.7.7.18). Catalysed by nicotinate-nucleotide adenylyltransferase: AS19_20160.
Step 5: Deamino-NAD+ => NAD+. ATP + Deamino-NAD+ + L-Glutamine + H2O <=> AMP + Diphosphate + NAD+ + L-Glutamate (R00257, EC 6.3.5.1). Catalysed by NAD+ synthase (glutamine-hydrolysing): AS19_04890.

Reaction sequence 10:
Step 1: L-Valine <=> 3-Methyl-2-oxobutanoic acid. L-Valine + 2-Oxoglutarate <=> 3-Methyl-2-oxobutanoic acid + L-Glutamate (R01214, EC 2.6.1.42). Catalysed by branched-chain amino acid aminotransferase: AS19_23640.
Step 2: 3-Methyl-2-oxobutanoic acid => 2-Dehydropantoate. 5,10-Methylenetetrahydrofolate + 3-Methyl-2-oxobutanoic acid + H2O <=> Tetrahydrofolate + 2-Dehydropantoate (R01226, EC 2.1.2.11). Catalysed by 3-methyl-2-oxobutanoate hydroxymethyltransferase: AS19_03480.

This pathway is Biosynthesis of cofactors - Alcanivorax sp. NBRC 101098.
KEGG pathway aln01240
Class: Pathway map
